Methane metabolism - Mycobacterium avium subsp. paratuberculosis MAP4
KEGG pathway mao00680
Organism: Mycobacterium avium subsp. paratuberculosis MAP4 (Prokaryotes > Bacteria > Actinomycetota > Mycobacterium)
Projected from a reference pathway through KEGG orthologs, so not all of it need apply to this organism.
Only part of this genome's gene assignments is listed here.
Class: Metabolism > Energy metabolism

Serine biosynthesis, glycerate-3P => serine (module M00020, complete in this genome)
Step 1: 3-Phospho-D-glycerate => 3-Phosphonooxypyruvate. 3-Phospho-D-glycerate + NAD+ <=> 3-Phosphonooxypyruvate + NADH + H+ (R01513, EC 1.1.1.95). Catalysed by D-3-phosphoglycerate dehydrogenase / 2-oxoglutarate reductase: MAP4_0767, MAP4_4319.
Step 2: 3-Phosphonooxypyruvate => O-Phospho-L-serine. O-Phospho-L-serine + 2-Oxoglutarate <=> 3-Phosphonooxypyruvate + L-Glutamate (R04173, EC 2.6.1.52). Catalysed by phosphoserine aminotransferase: MAP4_3037.
Step 3: O-Phospho-L-serine => L-Serine. O-Phospho-L-serine + H2O <=> L-Serine + Orthophosphate (R00582, EC 3.1.3.3). Catalysed by phosphoserine phosphatase: MAP4_0708.

F420 biosynthesis, archaea (module M00378, partly present)
Step 1: 5-Amino-6-(1-D-ribitylamino)uracil => 5-Amino-5-(4-hydroxybenzyl)-6-(D-ribitylimino)-5,6-dihydrouracil. 5-Amino-6-(1-D-ribitylamino)uracil + L-Tyrosine + S-Adenosyl-L-methionine <=> 5-Amino-5-(4-hydroxybenzyl)-6-(D-ribitylimino)-5,6-dihydrouracil + Iminoglycine + L-Methionine + 5'-Deoxyadenosine (R12161, EC 2.5.1.147). Catalysed by FO synthase: MAP4_1207.
Step 2: 5-Amino-5-(4-hydroxybenzyl)-6-(D-ribitylimino)-5,6-dihydrouracil => 7,8-Didemethyl-8-hydroxy-5-deazariboflavin. 5-Amino-5-(4-hydroxybenzyl)-6-(D-ribitylimino)-5,6-dihydrouracil + S-Adenosyl-L-methionine <=> 7,8-Didemethyl-8-hydroxy-5-deazariboflavin + Ammonia + L-Methionine + 5'-Deoxyadenosine (R12162, EC 4.3.1.32). Catalysed by FO synthase: MAP4_1207.
Step 3: New starting compound: (2S)-2-Phospholactate => (2S)-Lactyl-2-diphospho-5'-guanosine. (2S)-2-Phospholactate + GTP <=> (2S)-Lactyl-2-diphospho-5'-guanosine + Diphosphate (R09397, EC 2.7.7.68). Catalysed by 2-phospho-L-lactate/phosphoenolpyruvate guanylyltransferase: MAP4_0779.
Step 4: (2S)-Lactyl-2-diphospho-5'-guanosine + 7,8-Didemethyl-8-hydroxy-5-deazariboflavin => Coenzyme F420-0. 7,8-Didemethyl-8-hydroxy-5-deazariboflavin + (2S)-Lactyl-2-diphospho-5'-guanosine <=> Coenzyme F420-0 + GMP (R09398, EC 2.7.8.28). Catalysed by LPPG:FO 2-phospho-L-lactate transferase: MAP4_0408.
Step 5: Coenzyme F420-0 => Coenzyme F420-1. Coenzyme F420-0 + GTP + L-Glutamate <=> Coenzyme F420-1 + GDP + Orthophosphate (R09399, EC 6.3.2.31). Catalysed by dehydro coenzyme F420 reductase / coenzyme F420-0:L-glutamate ligase / coenzyme F420-1:gamma-L-glutamate ligase: MAP4_0407.
Step 6: Coenzyme F420-1 => Coenzyme F420. Coenzyme F420-1 + GTP + L-Glutamate <=> Coenzyme F420 + GDP + Orthophosphate (R09400, EC 6.3.2.34). Catalysed by dehydro coenzyme F420 reductase / coenzyme F420-0:L-glutamate ligase / coenzyme F420-1:gamma-L-glutamate ligase: MAP4_0407.

Further reactions
* Glycine => L-Serine. 5,10-Methylenetetrahydrofolate + Glycine + H2O <=> Tetrahydrofolate + L-Serine (R00945, EC 2.1.2.1). Catalysed by glycine hydroxymethyltransferase: MAP4_1117.
* 2-Phospho-D-glycerate <=> Phosphoenolpyruvate. 2-Phospho-D-glycerate <=> Phosphoenolpyruvate + H2O (R00658, EC 4.2.1.11). Catalysed by enolase 1/2/3: MAP4_0662, MAP4_2869.
* Phosphoenolpyruvate => Oxaloacetate. Orthophosphate + Oxaloacetate <=> H2O + Phosphoenolpyruvate + CO2 (R00345, EC 4.1.1.31). Catalysed by phosphoenolpyruvate carboxylase: MAP4_2684.
* Oxaloacetate => (S)-Malate. (S)-Malate + NAD+ <=> Oxaloacetate + NADH + H+ (R00342, EC 1.1.1.37). Catalysed by malate dehydrogenase: MAP4_1280.
* 5,10-Methylenetetrahydromethanopterin => 5-Methyl-5,6,7,8-tetrahydromethanopterin. 5,10-Methylenetetrahydromethanopterin + Reduced coenzyme F420 <=> 5-Methyl-5,6,7,8-tetrahydromethanopterin + Coenzyme F420 (R04464, EC 1.5.98.2). Catalysed by 5,10-methylenetetrahydromethanopterin reductase: MAP4_3189.
* Acetate <=> Acetyl phosphate. ATP + Acetate <=> ADP + Acetyl phosphate (R00315, EC 2.7.2.1). Catalysed by acetate kinase: MAP4_4001.
* Acetyl phosphate <=> Acetyl-CoA. Acetyl-CoA + Orthophosphate <=> CoA + Acetyl phosphate (R00230, EC 2.3.1.8). Catalysed by phosphate acetyltransferase: MAP4_4000.
* Acetate <=> Acetyl-CoA. ATP + Acetate + CoA <=> AMP + Diphosphate + Acetyl-CoA (R00235, EC 6.2.1.1). Catalysed by acetyl-CoA synthetase: MAP4_3462.
* (2R)-3-Sulfolactate => 3-Sulfopyruvate. (2R)-3-Sulfolactate + NAD+ <=> 3-Sulfopyruvate + NADH + H+ (R07136, EC 1.1.1.37). Catalysed by malate dehydrogenase: MAP4_1280.
* Glycerone phosphate <=> D-Fructose 1,6-bisphosphate. D-Fructose 1,6-bisphosphate <=> Glycerone phosphate + D-Glyceraldehyde 3-phosphate (R01068, EC 4.1.2.13). Catalysed by fructose-bisphosphate aldolase, class I: MAP4_4434.
* D-Fructose 1,6-bisphosphate => D-Fructose 6-phosphate. D-Fructose 1,6-bisphosphate + H2O <=> D-Fructose 6-phosphate + Orthophosphate (R00762, EC 3.1.3.11). Catalysed by fructose-1,6-bisphosphatase II: MAP4_1124.
* D-Fructose 6-phosphate => D-Fructose 1,6-bisphosphate. ATP + D-Fructose 6-phosphate <=> ADP + D-Fructose 1,6-bisphosphate (R00756, EC 2.7.1.11). Catalysed by ATP-dependent phosphofructokinase / diphosphate-dependent phosphofructokinase: MAP4_0756.
* L-Serine => 5,10-Methylenetetrahydromethanopterin. L-Serine + 5,6,7,8-Tetrahydromethanopterin <=> 5,10-Methylenetetrahydromethanopterin + Glycine + H2O (R09099, EC 2.1.2.1). Catalysed by glycine hydroxymethyltransferase: MAP4_1117.
* 2-Phospho-D-glycerate <=> 3-Phospho-D-glycerate (R01518, EC 5.4.2.11). Catalysed by 2,3-bisphosphoglycerate-dependent phosphoglycerate mutase: MAP4_4097.
* Phosphoenolpyruvate => Enolpyruvoyl-2-diphospho-5'-guanosine. Phosphoenolpyruvate + GTP <=> Enolpyruvoyl-2-diphospho-5'-guanosine + Diphosphate (R12646, EC 2.7.7.105). Catalysed by 2-phospho-L-lactate/phosphoenolpyruvate guanylyltransferase: MAP4_0779.
* Enolpyruvoyl-2-diphospho-5'-guanosine + 7,8-Didemethyl-8-hydroxy-5-deazariboflavin => Dehydro coenzyme F420-0. Enolpyruvoyl-2-diphospho-5'-guanosine + 7,8-Didemethyl-8-hydroxy-5-deazariboflavin <=> GMP + Dehydro coenzyme F420-0 (R12648, EC 2.7.8.28). Catalysed by LPPG:FO 2-phospho-L-lactate transferase: MAP4_0408.
* Dehydro coenzyme F420-0 => Coenzyme F420-0. Coenzyme F420-0 + FMN <=> Dehydro coenzyme F420-0 + Reduced FMN (R12720, EC 1.3.8.17). Catalysed by dehydro coenzyme F420 reductase / coenzyme F420-0:L-glutamate ligase / coenzyme F420-1:gamma-L-glutamate ligase: MAP4_0407.
* Formate => CO2. Formate + NAD+ <=> H+ + CO2 + NADH (R00519, EC 1.17.1.9). Catalysed by formate dehydrogenase: MAP4_0092; formate dehydrogenase major subunit: MAP4_3502, MAP4_3503; formate dehydrogenase iron-sulfur subunit: MAP4_3501.
* S-(Hydroxymethyl)glutathione => S-Formylglutathione. S-(Hydroxymethyl)glutathione + NAD+ <=> S-Formylglutathione + NADH + H+ (R06983, EC 1.1.1.284). Catalysed by S-(hydroxymethyl)glutathione dehydrogenase / alcohol dehydrogenase: MAP4_3270.

Modules complete in this genome
* Serine biosynthesis, glycerate-3P => serine (M00020)
